AAA028G02_SEED_model (joshamilton/Hamilton_acI_2017), a genome-scale metabolic model of an organism or community that the file does not name: subsystems with one or two reactions
The model file names no subsystems; reactions are grouped by the subsystem or pathway that their identifiers have in BiGG, VMH, KEGG or MetaCyc, so a group may be only a fragment of its pathway.

Streptomycin biosynthesis
- TTP + Glucose-1-phosphate <-> dTDPglucose + PPi in the cytosol_0. dTTP:alpha-D-glucose-1-phosphate thymidylyltransferase (EC 2.7.7.33), encoded by AAA028G02_CDS_20.
- dTDPglucose -> dTDP-4-oxo-6-deoxy-D-glucose + H2O in the cytosol_0. dTDPglucose 4,6-hydro-lyase (EC 4.2.1.46), encoded by AAA028G02_CDS_2040.

Thiamine metabolism
- Glyceraldehyde3-phosphate + H+ + Pyruvate -> 1-deoxy-D-xylulose5-phosphate + CO2 in the cytosol_0. 1-Deoxy-D-xylulose-5-phosphate pyruvate-lyase (carboxylating) (EC 2.2.1.7), encoded by AAA028G02_CDS_2161.
- Thiamine phosphate + ATP <-> ADP + TPP in the cytosol_0. ATP:thiamin-phosphate phosphotransferase (EC 2.7.4.16), encoded by AAA028G02_CDS_2122.

D-Glutamine and D-glutamate metabolism
- L-Glutamate <-> D-Glutamate in the cytosol_0. L-Glutamate racemase (EC 5.1.1.3), encoded by AAA028G02_CDS_2407.
- UDP-MurNAc + ATP + L-Alanine -> UDP-N-acetylmuramoyl-L-alanine + H+ + Phosphate + ADP in the cytosol_0. UDP-N-acetylmuramate:L-alanine ligase (ADP-forming) (EC 6.3.2.8), encoded by AAA028G02_CDS_2438.

Methane metabolism
- D-fructose-1,6-bisphosphate <-> Glyceraldehyde3-phosphate + Glycerone-phosphate in the cytosol_0. D-Fructose-1,6-bisphosphate D-glyceraldehyde-3-phosphate-lyase (EC 4.1.2.13), encoded by AAA028G02_CDS_2006.

superpathway of chorismate metabolism
- H2O + GTP -> H+ + 7,8-Dihydroneopterin 3'-triphosphate + Formate in the cytosol_0. GTP 7,8-8,9-dihydrolase (EC 3.5.4.16), encoded by AAA028G02_CDS_1632.

D-Alanine metabolism
- L-Alanine <-> D-Alanine in the cytosol_0. L-Alanine racemase (EC 5.1.1.1), encoded by AAA028G02_CDS_2538.
- ATP + 2 D-Alanine -> H+ + Phosphate + Ala-Ala + ADP in the cytosol_0. D-AlanineD-Alanine ligase (ADP-forming) (EC 6.3.2.4), encoded by AAA028G02_CDS_2120.

beta-Alanine metabolism
- beta-Alanine + ATP + Pantoate -> AMP + PAN + PPi in the cytosol_0. Pantoate beta alanine ligase AMP forming (EC 6.3.2.1), encoded by AAA028G02_CDS_1628.
- NAD + CoA + 3-Oxopropanoate <-> CO2 + NADH + Acetyl-CoA in the cytosol_0. 3-Oxopropanoate:NAD+ oxidoreductase (decarboxylating, (EC 1.2.1.18), encoded by AAA028G02_CDS_2621.

Synthesis and degradation of ketone bodies
- HMG-CoA <-> Acetoacetate + Acetyl-CoA in the cytosol_0. (S)-3-Hydroxy-3-methylglutaryl-CoA acetoacetate-lyase (EC 4.1.3.4), encoded by AAA028G02_CDS_1781.
- NAD + (R)-3-Hydroxybutanoate <-> H+ + NADH + Acetoacetate in the cytosol_0. 3 Hydroxybutanoate NAD oxidoreductase (EC 1.1.1.30), encoded by AAA028G02_CDS_1390.

Glycerolipid metabolism
- NAD + Glycerol <-> H+ + NADH + D-Glyceraldehyde in the cytosol_0. Glycerol:NAD+ oxidoreductase (EC 1.1.1.1), encoded by AAA028G02_CDS_1665.
- H2O + NAD + D-Glyceraldehyde -> 2 H+ + NADH + Glycerate in the cytosol_0. D-Glyceraldehyde:NAD+ oxidoreductase (EC 1.2.1.3), encoded by AAA028G02_CDS_2496 or AAA028G02_CDS_2497.

Butanoate metabolism
- H+ + ATP + Acetoacetate + CoA -> AMP + PPi + Acetoacetyl-CoA in the cytosol_0. Acetoacetate:CoA ligase (AMP-forming) (EC 6.2.1.16), encoded by AAA028G02_CDS_1383 or ((AAA028G02_CDS_2173 or AAA028G02_CDS_1777) and unknown gene).

ophiobolin F biosynthesis
- Isopentenyldiphosphate + Geranylgeranyl diphosphate -> pendp + PPi in the cytosol_0. GGTT (EC 2.5.1.81), encoded by AAA028G02_CDS_1576.

Glutathione metabolism
- H2O + Cys-Gly <-> L-Cysteine + Glycine in the cytosol_0. membrane alanyl aminopeptidase (EC 3.4.13.3), encoded by AAA028G02_CDS_2637 or AAA028G02_CDS_2554 or AAA028G02_CDS_2203.

Tyrosine metabolism
- H+ + L-Tyrosine -> Tyramine + CO2 in the cytosol_0. L-Tyrosine carboxy-lyase (EC 4.1.1.28), encoded by AAA028G02_CDS_1846.

Ascorbate and aldarate metabolism
- L-Arabinonate -> H2O + 2-Dehydro-3-deoxy-L-pentonate in the cytosol_0. L-Arabinonate hydro-lyase (EC 4.2.1.25), encoded by AAA028G02_CDS_1565.

long-chain fatty acid activation
- ocdca + H+ + ATP + CoA -> AMP + PPi + strcoa in the cytosol_0. fatty-acid--CoA ligase (octadecanoate) (EC 6.2.1.3), encoded by AAA028G02_CDS_2173 or AAA028G02_CDS_1777.
- H+ + ATP + Myristic acid + CoA -> Myristoyl-CoA + AMP + PPi in the cytosol_0. fatty-acid--CoA ligase (tetradecanoate) (EC 6.2.1.3), encoded by AAA028G02_CDS_2173 or AAA028G02_CDS_1777.

Fatty Acid Degradation
- (S)-3-Hydroxybutyryl-CoA <-> Crotonyl-CoA + H2O in the cytosol_0. (S)-3-Hydroxybutanoyl-CoA hydro-lyase (EC 4.2.1.17), encoded by AAA028G02_CDS_2185 or AAA028G02_CDS_1780.
- 2 Acetyl-CoA <-> CoA + Acetoacetyl-CoA in the cytosol_0. Acetyl-CoA:acetyl-CoA C-acetyltransferase (EC 2.3.1.16), encoded by AAA028G02_CDS_2163.

aerobic respiration I (cytochrome c)
- H+ + Ubiquinone-8 + NADH -> Ubiquinol-8 + NAD in the cytosol_0. NADH dehydrogenase (ubiquinone-8 ) (EC 1.6.5.3), encoded by AAA028G02_CDS_1848.
- Succinate + Ubiquinone-8 <-> Ubiquinol-8 + Fumarate in the cytosol_0. succinate dehydrogenase (irreversible) (EC 1.3.99.1), encoded by (AAA028G02_CDS_1945 and AAA028G02_CDS_1944) or AAA028G02_CDS_1944.

Carbon fixation in photosynthetic organisms
- Sedoheptulose 1,7-bisphosphate <-> D-Erythrose4-phosphate + Glycerone-phosphate in the cytosol_0. Sedoheptulose 1,7-bisphosphate D-glyceraldehyde-3-phosphate-lyase (EC 4.1.2.13), encoded by AAA028G02_CDS_2006.

Nitrogen metabolism
- H+ + H2CO3 <-> H2O + CO2 in the cytosol_0. Carbonic acid hydro-lyase (EC 4.2.1.1), encoded by AAA028G02_CDS_1850.
- 2 H+ + Carbamate <-> NH3 + CO2 in the cytosol_0. carbamate hydro-lyase (EC 4.2.1.104), encoded by unknown gene.

superpathway of histidine, purine, and pyrimidine biosynthesis
- Ubiquinone-8 + S-Dihydroorotate -> Ubiquinol-8 + Orotate in the cytosol_0. dihydoorotic acid dehydrogenase (quinone8) (EC 1.3.3.1), encoded by AAA028G02_CDS_2273 and AAA028G02_CDS_2274.

Galactose metabolism
- UDP-glucose <-> UDP-galactose in the cytosol_0. UDPglucose 4-epimerase (EC 5.1.3.2), encoded by AAA028G02_CDS_1351 or AAA028G02_CDS_1353 or AAA028G02_CDS_2026.

enterobacterial common antigen biosynthesis
- UDP-N-acetylglucosamine + Undecaprenylphosphate <-> UMP + Undecaprenyl diphospho N-acetyl-glucosamine in the cytosol_0. UDP-N-acetylglucosamine:undecaprenylphosphate N-acetylglucosamine -1-phosphate transferase (EC 2.7.8.33), encoded by AAA028G02_CDS_2020.

Carbon fixation pathways in prokaryotes
- FADH2 + Fumarate -> Succinate + FAD in the cytosol_0. Succinate:(acceptor) oxidoreductase (EC 1.3.99.1), encoded by AAA028G02_CDS_1945 and unknown gene and AAA028G02_CDS_1944.

(aminomethyl)phosphonate degradation
- H2O + PPi -> 2 H+ + 2 Phosphate in the cytosol_0. Pyrophosphate phosphohydrolase (EC 3.6.1.1), encoded by AAA028G02_CDS_2624.

acetoin degradation
- NAD + CoA + ACTN <-> H+ + NADH + Acetaldehyde + Acetyl-CoA in the cytosol_0. Acetoin dehydrogenase (EC 2.3.1.190), encoded by unknown gene and AAA028G02_CDS_1686 and unknown genes.

aminopropanol phosphate biosynthesis II
- L-2-Amino-acetoacetate + H+ -> Aminoacetone + CO2 in the cytosol_0. L-2-amino-3-oxobutanoate decarboxylation (spontaneous), encoded by unknown gene.

Tropane, piperidine and pyridine alkaloid biosynthesis
- 2-Aminoadipate 6-semialdehyde -> delta1-Piperideine-6-L-carboxylate + H+ + H2O in the cytosol_0. 2-Aminoadipate 6-semialdehyde (EC 1.4.1.18), encoded by unknown gene.